Path2Models BMID000000142333: Fructose and mannose metabolism
Organism: Lactobacillus delbrueckii subsp. bulgaricus (strain 2038)
15 reactions and 13 genes.
The model assigns no subsystems; reactions are grouped by the KEGG pathway of their KEGG reaction, so a group may be only a fragment of its pathway. Arrows are two-way because the pipeline did not curate directions.

1. D-fructose-1,6-bisphosphate D-glyceraldehyde-3-phosphate-lyase (glycerone-phosphate-forming), EC 4.1.2.13
   D-fructofuranose 1,6-bisphosphate(4-) ⇌ D-glyceraldehyde 3-phosphate + glycerone phosphate  (intracellular)
   Genes: LBU_1325
   KEGG R01068, R01070

2. D-glyceraldehyde-3-phosphate aldose-ketose-isomerase, EC 5.3.1.1
   glycerone phosphate ⇌ D-glyceraldehyde 3-phosphate  (intracellular)
   Genes: LBU_0534
   KEGG R01015

3. D-Fructose 1-phosphate D-glyceraldehyde-3-phosphate-lyase, EC 4.1.2.13
   D-glyceraldehyde + glycerone phosphate ⇌ D-fructofuranose 1-phosphate(2-)  (intracellular)
   Genes: LBU_1325
   KEGG R02568

4. Protein-N(pai)-phosphohistidine:sugar N(pai)-phosphotransferase, EC 2.7.1.69
   2 H(+) + Protein histidine + D-fructofuranose 1-phosphate(2-) ⇌ beta-D-fructofuranose + Protein N(pi)-phospho-L-histidine  (intracellular)
   Genes: LBU_1657
   KEGG R03232

5. Protein-N(pai)-phosphohistidine:sugar N(pai)-phosphotransferase, EC 2.7.1.69
   2 H(+) + D-mannopyranose 6-phosphate(2-) + Protein histidine ⇌ D-mannopyranose + Protein N(pi)-phospho-L-histidine  (intracellular)
   Genes: LBU_1520 or LBU_1521 or LBU_1522
   KEGG R02630

6. Protein-N(pai)-phosphohistidine:sugar N(pai)-phosphotransferase, EC 2.7.1.69
   2 H(+) + D-glucitol 6-phosphate + Protein histidine ⇌ D-glucitol + Protein N(pi)-phospho-L-histidine  (intracellular)
   Genes: LBU_0492
   KEGG R05820

7. ATP:D-mannose 6-phosphotransferase, EC 2.7.1.1, 2.7.1.7
   H(+) + D-mannopyranose 6-phosphate(2-) + ADP ⇌ D-mannopyranose + ATP  (intracellular)
   Genes: LBU_1520 or LBU_1521 or LBU_1522
   KEGG R01326

8. ATP:D-fructose 6-phosphotransferase, EC 2.7.1.1, 2.7.1.4
   H(+) + ADP + beta-D-fructofuranose 6-phosphate(2-) ⇌ beta-D-fructofuranose + ATP  (intracellular)
   Genes: LBU_0035
   KEGG R00760, R00867

9. ATP:D-fructose 1-phosphotransferase, EC 2.7.1.3
   H(+) + ADP + D-fructofuranose 1-phosphate(2-) ⇌ beta-D-fructofuranose + ATP  (intracellular)
   Genes: LBU_1657
   KEGG R00866

10. ATP:D-fructose-1-phosphate 6-phosphotransferase, EC 2.7.1.56
   H(+) + D-fructofuranose 1,6-bisphosphate(4-) + ADP ⇌ ATP + D-fructofuranose 1-phosphate(2-)  (intracellular)
   Genes: LBU_1658
   KEGG R02071

11. ATP:D-fructose-6-phosphate 1-phosphotransferase, EC 2.7.1.11
   H(+) + D-fructofuranose 1,6-bisphosphate(4-) + ADP ⇌ ATP + beta-D-fructofuranose 6-phosphate(2-)  (intracellular)
   Genes: LBU_0716 or LBU_1502
   KEGG R00756, R04779

12. D-Mannitol-1-phosphate:NAD+ 5-oxidoreductase, EC 1.1.1.140, 1.1.1.17
   H(+) + NADH(2-) + beta-D-fructofuranose 6-phosphate(2-) ⇌ NAD(+) + D-sorbitol-6-phosphate  (intracellular)
   Genes: LBU_0410
   KEGG R00758, R02703

13. D-mannose-6-phosphate aldose-ketose-isomerase, EC 5.3.1.8
   beta-D-fructofuranose 6-phosphate(2-) ⇌ D-mannopyranose 6-phosphate(2-)  (intracellular)
   Genes: LBU_0034
   KEGG R00772, R01819

14. D-Fructose-1,6-bisphosphate 1-phosphohydrolase, EC 3.1.3.11
   H2O + D-fructofuranose 1,6-bisphosphate(4-) ⇌ beta-D-fructofuranose 6-phosphate(2-) + phosphate  (intracellular)
   Genes: LBU_0716 or LBU_1502
   KEGG R00762, R04780

15. diphosphate:D-fructose-6-phosphate 1-phosphotransferase, EC 2.7.1.90
   H(+) + D-fructofuranose 1,6-bisphosphate(4-) + phosphate ⇌ diphosphate(3-) + beta-D-fructofuranose 6-phosphate(2-)  (intracellular)
   Genes: LBU_0716 or LBU_1502
   KEGG R00764, R02073

Genes: LBU_1325, LBU_0534, LBU_0716, LBU_1502, LBU_1657, LBU_1520, LBU_1521, LBU_1522, LBU_0035, LBU_0410, LBU_0034, LBU_0492, LBU_1658